Glycolysis / Gluconeogenesis in Neorickettsia risticii (strain Illinois)
Subsystem of Path2Models BMID000000141670, a genome-scale metabolic model of Neorickettsia risticii (strain Illinois). It holds 16 reactions and 15 genes.
The model assigns no subsystems; reactions are grouped by the KEGG pathway of their KEGG reaction, so a group may be only a fragment of its pathway. Arrows are two-way because the pipeline did not curate directions.

- D-fructofuranose 1,6-bisphosphate(4-) <=> D-glyceraldehyde 3-phosphate + glycerone phosphate in the intracellular. D-fructose-1,6-bisphosphate D-glyceraldehyde-3-phosphate-lyase (glycerone-phosphate-forming) (EC 4.1.2.13), encoded by NRI_0142.
- H(+) + NADH(2-) + 3-phosphonato-D-glyceroyl phosphate(4-) <=> D-glyceraldehyde 3-phosphate + NAD(+) + phosphate in the intracellular. D-glyceraldehyde-3-phosphate:NAD+ oxidoreductase (phosphorylating) (EC 1.2.1.12, 1.2.1.13, 1.2.1.59), encoded by NRI_0410.
- glycerone phosphate <=> D-glyceraldehyde 3-phosphate in the intracellular. D-glyceraldehyde-3-phosphate aldose-ketose-isomerase (EC 5.3.1.1), encoded by NRI_0245.
- H(+) + 3-phosphonato-D-glyceroyl phosphate(4-) + NADPH <=> NADP(+) + D-glyceraldehyde 3-phosphate + phosphate in the intracellular. D-glyceraldehyde-3-phosphate:NADP+ oxidoreductase (phosphorylating) (EC 1.2.1.13, 1.2.1.59), encoded by NRI_0410.
- H(+) + NADH(2-) + Enzyme N6-(lipoyl)lysine <=> dihydrolipoylprotein + NAD(+) in the intracellular. enzyme N6-(dihydrolipoyl)lysine:NAD+ oxidoreductase (EC 1.8.1.4), encoded by NRI_0438 or NRI_0648 or NRI_0525 or NRI_0553 or NRI_0720 or NRI_0768 or NRI_0910.
- dihydrolipoylprotein + acetyl-CoA(4-) <=> CoA + [Dihydrolipoyllysine-residue acetyltransferase] S-acetyldihydrolipoyllysine in the intracellular. acetyl-CoA:enzyme N6-(dihydrolipoyl)lysine S-acetyltransferase (EC 2.3.1.12), encoded by NRI_0910 or NRI_0438 or NRI_0648 or NRI_0720 or NRI_0768.
- H(+) + [Dihydrolipoyllysine-residue acetyltransferase] S-acetyldihydrolipoyllysine + Thiamine diphosphate <=> 2-Hydroxyethyl-ThPP + Enzyme N6-(lipoyl)lysine in the intracellular. R03270 (EC 1.2.4.1), encoded by NRI_0720 or NRI_0768 or NRI_0438 or NRI_0648 or NRI_0910.
- H(+) + H(+) + pyruvate + Thiamine diphosphate <=> CO(2) + 2-Hydroxyethyl-ThPP in the intracellular. pyruvate:thiamin diphosphate acetaldehydetransferase (decarboxylating) (EC 1.2.4.1, 2.2.1.6, 4.1.1.1), encoded by NRI_0720 or NRI_0768 or NRI_0438 or NRI_0648 or NRI_0910.
- H(+) + CO(2) + reduced ferredoxin + acetyl-CoA(4-) <=> CoA + oxidized ferredoxin + pyruvate in the intracellular. pyruvate:ferredoxin 2-oxidoreductase (CoA-acetylating) (EC 1.2.7.-, 1.2.7.1), encoded by NRI_0438 or NRI_0648 or NRI_0720 or NRI_0768 or NRI_0910.
- pyruvate + ATP <=> H(+) + ADP + phosphoenolpyruvate in the intracellular. ATP:pyruvate 2-O-phosphotransferase (EC 2.7.1.40), encoded by NRI_0534.
- H2O + phosphoenolpyruvate <=> 2-phospho-D-glycerate in the intracellular. 2-phospho-D-glycerate hydro-lyase (phosphoenolpyruvate-forming) (EC 4.2.1.11), encoded by NRI_0707.
- 3-phospho-D-glycerate <=> 2-phospho-D-glycerate in the intracellular. 2-Phospho-D-glycerate 2,3-phosphomutase (EC 5.4.2.1, 5.4.2.4), encoded by NRI_0858.
- H2O + D-fructofuranose 1,6-bisphosphate(4-) <=> beta-D-fructofuranose 6-phosphate(2-) + phosphate in the intracellular. D-Fructose-1,6-bisphosphate 1-phosphohydrolase (EC 3.1.3.11), encoded by NRI_0568.
- H(+) + D-fructofuranose 1,6-bisphosphate(4-) + ADP <=> ATP + beta-D-fructofuranose 6-phosphate(2-) in the intracellular. ATP:D-fructose-6-phosphate 1-phosphotransferase (EC 2.7.1.11), encoded by NRI_0568.
- H(+) + AMP + D-fructofuranose 1,6-bisphosphate(4-) <=> ADP + beta-D-fructofuranose 6-phosphate(2-) in the intracellular. ADP:D-fructose-6-phosphate 1-phosphotransferase (EC 2.7.1.146), encoded by NRI_0568.
- 3-phosphonato-D-glyceroyl phosphate(4-) + ADP <=> 3-phospho-D-glycerate + ATP in the intracellular. ATP:3-phospho-D-glycerate 1-phosphotransferase (EC 2.7.2.3), encoded by NRI_0411.